Benzoate degradation in Corynebacterium kroppenstedtii (strain DSM 44385 / CCUG 35717)
Subsystem of Path2Models BMID000000140609, a genome-scale metabolic model of Corynebacterium kroppenstedtii (strain DSM 44385 / CCUG 35717). It holds 10 reactions and 12 genes.
The model assigns no subsystems; reactions are grouped by the KEGG pathway of their KEGG reaction, so a group may be only a fragment of its pathway. Arrows are two-way because the pipeline did not curate directions.

1. (S)-3-Hydroxybutanoyl-CoA hydro-lyase, EC 4.2.1.-, 4.2.1.116, 4.2.1.17, 4.2.1.55
   H2O + crotonoyl-CoA(4-) <-> (S)-3-hydroxybutanoyl-CoA(4-)  (intracellular)
   Genes: CKROP_RS01255 or CKROP_RS02215 or MetaCyc_GI7D_258_MONOMER
   KEGG R03026

2. (S)-3-Hydroxybutanoyl-CoA:NADP+ oxidoreductase, EC 1.1.1.157, 1.1.1.35
   H(+) + acetoacetyl-CoA(4-) + NADPH <-> (S)-3-hydroxybutanoyl-CoA(4-) + NADP(+)  (intracellular)
   Genes: CKROP_RS06625 or CKROP_RS09730 or CKROP_RS01255
   KEGG R01976

3. Acetyl-CoA:acetyl-CoA C-acetyltransferase, EC 2.3.1.16, 2.3.1.9
   CoA + acetoacetyl-CoA(4-) <-> 2 acetyl-CoA(4-)  (intracellular)
   Genes: CKROP_RS01260 or CKROP_RS02345 or CKROP_RS04020
   KEGG R00238

4. acetaldehyde:NAD+ oxidoreductase (CoA-acetylating), EC 1.2.1.10
   H(+) + NADH(2-) + acetyl-CoA(4-) <-> CoA + acetaldehyde + NAD(+)  (intracellular)
   Genes: MetaCyc_GI7D_143_MONOMER
   KEGG R00228

5. 2-Hydroxymuconate semialdehyde:NAD+ 6-oxidoreductase, EC 1.2.1.-, 1.2.1.32, 1.2.1.85
   2-Hydroxymuconate semialdehyde + H2O + NAD(+) <-> H(+) + NADH(2-) + (3E)-2-oxohex-3-enedioate  (intracellular)
   Genes: MetaCyc_GI7D_234_MONOMER
   KEGG R02762

6. 4-Oxalocrotonate carboxy-lyase, EC 4.1.1.77
   H(+) + (3E)-2-oxohex-3-enedioate <-> CO(2) + 2-Hydroxy-2,4-pentadienoate  (intracellular)
   KEGG R02602

7. 4-Carboxymuconolactone carboxy-lyase, EC 4.1.1.44
   H(+) + 2-(carboxylatomethyl)-5-oxo-2,5-dihydro-2-furoate(2-) <-> CO(2) + 5-oxo-4,5-dihydro-2-furylacetate  (intracellular)
   Genes: CKROP_RS01795 or MetaCyc_GI7D_367_MONOMER
   KEGG R03470

8. 4-carboxymethylbut-3-en-4-olide enol-lactonohydrolase, EC 3.1.1.24
   H2O + 5-oxo-4,5-dihydro-2-furylacetate <-> H(+) + 3-oxoadipate  (intracellular)
   KEGG R02991

9. 2-Carboxy-2,5-dihydro-5-oxofuran-2-acetate lyase (decyclizing), EC 5.5.1.2
   H(+) + 3-carboxy-cis,cis-muconate(3-) <-> 2-(carboxylatomethyl)-5-oxo-2,5-dihydro-2-furoate(2-)  (intracellular)
   KEGG R03307

10. Protocatechuate:oxygen 3,4-oxidoreductase (decyclizing), EC 1.13.11.3
   2 H(+) + 3-carboxy-cis,cis-muconate(3-) <-> 3,4-dihydroxybenzoate + dioxygen  (intracellular)
   KEGG R01631